A KEGG organism pathway
Organism: Arthrobacter sp. EM1 (Prokaryotes > Bacteria > Actinomycetota > Arthrobacter)
The steps and any description are KEGG's general ones. This genome's genes are matched to them by orthology.
Only part of this genome's gene assignments is listed here.

## Reactions
- 3-Methyl-2-oxobutanoic acid => 2-Dehydropantoate. 5,10-Methylenetetrahydrofolate + 3-Methyl-2-oxobutanoic acid + H2O <=> Tetrahydrofolate + 2-Dehydropantoate (R01226, EC 2.1.2.11). Catalysed by 3-methyl-2-oxobutanoate hydroxymethyltransferase: panB (QI450_05075).
- Pantetheine 4'-phosphate <=> Dephospho-CoA. ATP + Pantetheine 4'-phosphate <=> Diphosphate + Dephospho-CoA (R03035, EC 2.7.7.3). Catalysed by pantetheine-phosphate adenylyltransferase: coaD (QI450_10070).
- (R)-Pantoate + beta-Alanine => Pantothenate. ATP + (R)-Pantoate + beta-Alanine <=> AMP + Diphosphate + Pantothenate (R02473, EC 6.3.2.1). Catalysed by pantoate--beta-alanine ligase: panC (QI450_17295).
- Pantothenate => D-4'-Phosphopantothenate. ATP + Pantothenate <=> ADP + D-4'-Phosphopantothenate (R03018, EC 2.7.1.33). Catalysed by type I pantothenate kinase: coaA (QI450_12260).
- CoA + Apo-[acyl-carrier protein] => Acyl-carrier protein + Adenosine 3',5'-bisphosphate. CoA + Apo-[acyl-carrier protein] <=> Adenosine 3',5'-bisphosphate + Acyl-carrier protein (R01625, EC 2.7.8.-). Catalysed by 4'-phosphopantetheinyl transferase: QI450_04535.
- Pyruvate => (S)-2-Acetolactate. (S)-2-Acetolactate + CO2 <=> 2 Pyruvate (R00226, EC 2.2.1.6). Catalysed by acetolactate synthase I/II/III large subunit: QI450_10260; acetolactate synthase I/III small subunit: ilvN (QI450_10255).
- (S)-2-Acetolactate => (R)-2,3-Dihydroxy-3-methylbutanoate. (R)-2,3-Dihydroxy-3-methylbutanoate + NADP+ <=> (S)-2-Acetolactate + NADPH + H+ (R04439, EC 1.1.1.86). Catalysed by ketol-acid reductoisomerase: ilvC (QI450_10250).
- (R)-2,3-Dihydroxy-3-methylbutanoate => 3-Methyl-2-oxobutanoic acid. (R)-2,3-Dihydroxy-3-methylbutanoate <=> 3-Methyl-2-oxobutanoic acid + H2O (R04441, EC 4.2.1.9). Catalysed by dihydroxy-acid dehydratase: ilvD (QI450_10265).
- Pantetheine => Pantetheine 4'-phosphate. ATP + Pantetheine <=> ADP + Pantetheine 4'-phosphate (R02971, EC 2.7.1.33). Catalysed by type I pantothenate kinase: coaA.
- N-((R)-Pantothenoyl)-L-cysteine => (R)-4'-Phosphopantothenoyl-L-cysteine. ATP + N-((R)-Pantothenoyl)-L-cysteine <=> ADP + (R)-4'-Phosphopantothenoyl-L-cysteine (R04391, EC 2.7.1.33). Catalysed by type I pantothenate kinase: coaA.

The pathway described above: Pantothenate and CoA biosynthesis - Arthrobacter sp. EM1
KEGG pathway arte00770
Class: Metabolism > Metabolism of cofactors and vitamins

## Modules complete in this genome
- Valine/isoleucine biosynthesis, pyruvate => valine / 2-oxobutanoate => isoleucine (M00019)
- Coenzyme A biosynthesis, pantothenate => CoA (M00120)
